One subsystem of Path2Models BMID000000141087, a genome-scale metabolic model of Streptococcus salivarius (strain CCHSS3): 9 reactions and 8 genes.
The model assigns no subsystems; reactions are grouped by the KEGG pathway of their KEGG reaction, so a group may be only a fragment of its pathway. Arrows are two-way because the pipeline did not curate directions.

1. Hydrogen selenide:NADP+ oxidoreductase, EC 1.8.1.2, 1.8.1.9
   2 H(+) + 3 H2O + 3 NADP(+) + hydrogen selenide <=> 5 H(+) + selenous acid + 3 NADPH  (intracellular)
   Genes: SALIVB_0593 or SALIVB_1768

2. Selenomethionine:tRNAMet ligase (AMP-forming), EC 6.1.1.10
   diphosphate(3-) + AMP + Sem-tRNA(Met) <=> L-selenomethionine + ATP + tRNA(Met)  (intracellular)
   Genes: SALIVB_0443

3. 5-methyltetrahydropteroyltri-L-glutamate:L-selenohomocysteine Se-methyltransferase, EC 2.1.1.13, 2.1.1.14
   5 H(+) + L-selenomethionine + tetrahydropteroyltri-L-glutamate(4-) <=> 5 H(+) + selenohomocysteine + 5-methyltetrahydropteroyltri-L-glutamate(4-)  (intracellular)
   Genes: SALIVB_0852 or MetaCyc_GI6B_849_MONOMER

4. Selenocystathionine L-homocysteine-lyase (deaminating), EC 4.4.1.8
   2 H(+) + NH4(+) + pyruvate + selenohomocysteine <=> 2 H(+) + L-selenocystathionine + H2O  (intracellular)
   Genes: SALIVB_0350

5. O-phosphorylhomoserine:selenocysteine Se-(3-amino-3-carboxypropyl)transferase, EC 2.5.1.-, 2.5.1.48
   H(+) + O-phosphonato-L-homoserine(2-) + L-selenocysteine zwitterion <=> H(+) + L-selenocystathionine + phosphate  (intracellular)
   Genes: SALIVB_0349

6. O4-succinyl-L-homoserine:L-selenocysteine Se-(3-amino-3-carboxypropyl)transferase, EC 2.5.1.48
   H(+) + L-selenocystathionine + succinate(2-) <=> L-selenocysteine zwitterion + O-succinyl-L-homoserinate(1-)  (intracellular)
   Genes: SALIVB_0349

7. L-selenocysteine selenide-lyase (L-alanine-forming), EC 4.4.1.16
   H(+) + L-alanine zwitterion + an oxidized electron acceptor + hydrogen selenide <=> AH2 + L-selenocysteine zwitterion  (intracellular)
   Genes: SALIVB_0198

8. Se-methyl-L-selenocysteine methaneselenol-lyase (deaminating; pyruvate-forming), EC 4.4.1.16
   H2O + Se-methyl-L-selenocysteine zwitterion <=> NH4(+) + pyruvate + methylselenol  (intracellular)
   Genes: SALIVB_0198

9. methaneselenol:NADP+ oxidoreductase, EC 1.8.1.9
   2 H2O + 2 NADP(+) + methylselenol <=> 2 H(+) + Methylselenic acid + 2 NADPH  (intracellular)
   Genes: SALIVB_0593 or SALIVB_1768

Subsystem: Selenocompound metabolism